A KEGG organism pathway
Organism: Serratia sp. HRI (Prokaryotes > Bacteria > Enterobacteria > Serratia)
Genes are placed on KEGG's reference pathway by orthology. The organism may not use every step.
Only part of this genome's gene assignments is listed here.

Reaction sequence 1 (genes listed for only part of it)
1. L-Methionine => S-Adenosyl-L-methionine. Orthophosphate + Diphosphate + S-Adenosyl-L-methionine <=> ATP + L-Methionine + H2O (R00177, EC 2.5.1.6). Catalysed by S-adenosylmethionine synthetase: metK (GF111_16915).
2. S-Adenosyl-L-methionine => S-Adenosylmethioninamine. S-Adenosyl-L-methionine + H+ <=> S-Adenosylmethioninamine + CO2 (R00178, EC 4.1.1.50). Catalysed by S-adenosylmethionine decarboxylase: speD (GF111_16770).
3. S-Adenosylmethioninamine => 5'-Methylthioadenosine. S-Adenosylmethioninamine + Putrescine <=> 5'-Methylthioadenosine + Spermidine (R01920, EC 2.5.1.16). Catalysed by spermidine synthase: speE (GF111_16775).
4. 5'-Methylthioadenosine => 5-Methylthio-D-ribose. 5'-Methylthioadenosine + H2O <=> Adenine + 5-Methylthio-D-ribose (R01401, EC 3.2.2.9). Catalysed by adenosylhomocysteine nucleosidase: GF111_04275, mtnN (GF111_09130).
5. 5-Methylthio-D-ribose => S-Methyl-5-thio-D-ribose 1-phosphate. ATP + 5-Methylthio-D-ribose <=> ADP + S-Methyl-5-thio-D-ribose 1-phosphate (R04143, EC 2.7.1.100). Catalysed by 5-methylthioribose kinase: mtnK (GF111_08560).
- Alternative to steps 4-5: 5'-Methylthioadenosine => S-Methyl-5-thio-D-ribose 1-phosphate. 5'-Methylthioadenosine + Orthophosphate <=> Adenine + S-Methyl-5-thio-D-ribose 1-phosphate (R01402, EC 2.4.2.28). Catalysed by purine-nucleoside/S-methyl-5'-thioadenosine phosphorylase / adenosine deaminase: pgeF (GF111_08700).
6. S-Methyl-5-thio-D-ribose 1-phosphate <=> S-Methyl-5-thio-D-ribulose 1-phosphate (R04420, EC 5.3.1.23). Catalysed by methylthioribose-1-phosphate isomerase: mtnA (GF111_08565).
7. S-Methyl-5-thio-D-ribulose 1-phosphate => 2,3-Diketo-5-methylthiopentyl-1-phosphate. S-Methyl-5-thio-D-ribulose 1-phosphate <=> 2,3-Diketo-5-methylthiopentyl-1-phosphate + H2O (R07392, EC 4.2.1.109). Catalysed by methylthioribulose-1-phosphate dehydratase: GF111_08580.
8. 2,3-Diketo-5-methylthiopentyl-1-phosphate => 2-Hydroxy-3-keto-5-methylthiopentenyl-1-phosphate. Reaction R07393.
9. 2-Hydroxy-3-keto-5-methylthiopentenyl-1-phosphate => 1,2-Dihydroxy-5-(methylthio)pent-1-en-3-one. Reaction R07394.
- Alternative to steps 8-9: 2,3-Diketo-5-methylthiopentyl-1-phosphate => 1,2-Dihydroxy-5-(methylthio)pent-1-en-3-one. 2,3-Diketo-5-methylthiopentyl-1-phosphate + H2O <=> 1,2-Dihydroxy-5-(methylthio)pent-1-en-3-one + Orthophosphate (R07395, EC 3.1.3.77). Catalysed by enolase-phosphatase E1: mtnC (GF111_08575).
10. 1,2-Dihydroxy-5-(methylthio)pent-1-en-3-one => 4-Methylthio-2-oxobutanoic acid. 1,2-Dihydroxy-5-(methylthio)pent-1-en-3-one + Oxygen <=> 4-Methylthio-2-oxobutanoic acid + Formate (R07364, EC 1.13.11.54). Catalysed by 1,2-dihydroxy-3-keto-5-methylthiopentene dioxygenase: GF111_08570.
11. 4-Methylthio-2-oxobutanoic acid => L-Methionine. 4-Methylthio-2-oxobutanoic acid + L-Glutamate <=> L-Methionine + 2-Oxoglutarate (R07396, EC 2.6.1.57). Catalysed by aromatic-amino-acid transaminase: GF111_15255, GF111_22435.

Reaction sequence 2 (genes listed for only part of it)
1. L-Aspartate => 4-Phospho-L-aspartate. ATP + L-Aspartate <=> ADP + 4-Phospho-L-aspartate (R00480, EC 2.7.2.4). Catalysed by aspartate kinase: lysC (GF111_15095); bifunctional aspartokinase / homoserine dehydrogenase 1: thrA (GF111_09640); bifunctional aspartokinase / homoserine dehydrogenase 2: GF111_13585.
2. 4-Phospho-L-aspartate => L-Aspartate 4-semialdehyde. L-Aspartate 4-semialdehyde + Orthophosphate + NADP+ <=> 4-Phospho-L-aspartate + NADPH + H+ (R02291, EC 1.2.1.11). Catalysed by aspartate-semialdehyde dehydrogenase: asd (GF111_14205).
3. L-Aspartate 4-semialdehyde <=> L-Homoserine. L-Homoserine + NAD+ <=> L-Aspartate 4-semialdehyde + NADH + H+ (R01773, EC 1.1.1.3). Catalysed by bifunctional aspartokinase / homoserine dehydrogenase 1: thrA; bifunctional aspartokinase / homoserine dehydrogenase 2: GF111_13585. Alternatively: L-Homoserine + NADP+ <=> L-Aspartate 4-semialdehyde + NADPH + H+ (R01775, EC 1.1.1.3). Catalysed by bifunctional aspartokinase / homoserine dehydrogenase 1: thrA; bifunctional aspartokinase / homoserine dehydrogenase 2: GF111_13585.
4. L-Homoserine <=> O-Succinyl-L-homoserine. Succinyl-CoA + L-Homoserine <=> CoA + O-Succinyl-L-homoserine (R01777, EC 2.3.1.46). Catalysed by homoserine O-succinyltransferase/O-acetyltransferase: metA (GF111_14995).
5. O-Succinyl-L-homoserine => L-Cystathionine. O-Succinyl-L-homoserine + L-Cysteine <=> L-Cystathionine + Succinate (R03260, EC 2.5.1.48). Catalysed by cystathionine gamma-synthase: metB (GF111_13580).
6. From the product of step 3: L-Homoserine => O-Phospho-L-homoserine. ATP + L-Homoserine <=> ADP + O-Phospho-L-homoserine (R01771, EC 2.7.1.39). Catalysed by homoserine kinase: thrB (GF111_09635).
7. O-Phospho-L-homoserine => L-Cystathionine. Reaction R13363.
8. L-Cystathionine => L-Homocysteine. L-Cystathionine + H2O <=> L-Homocysteine + Ammonia + Pyruvate (R01286, EC 4.4.1.13). Catalysed by cysteine-S-conjugate beta-lyase: metC (GF111_16385); cysteine-S-conjugate beta-lyase: GF111_00995, GF111_14690, GF111_24240.
9. L-Homocysteine => L-Methionine. 5-Methyltetrahydrofolate + L-Homocysteine <=> Tetrahydrofolate + L-Methionine (R00946, EC 2.1.1.13). Catalysed by 5-methyltetrahydrofolate--homocysteine methyltransferase: metH (GF111_15040). Alternatively: 5-Methyltetrahydropteroyltri-L-glutamate + L-Homocysteine <=> Tetrahydropteroyltri-L-glutamate + L-Methionine (R04405, EC 2.1.1.14). Catalysed by 5-methyltetrahydropteroyltriglutamate--homocysteine methyltransferase: metE (GF111_11770), GF111_17170.

Reaction sequence 3
1. L-Serine <=> O-Acetyl-L-serine. L-Serine + Acetyl-CoA <=> O-Acetyl-L-serine + CoA (R00586, EC 2.3.1.30). Catalysed by serine O-acetyltransferase: cysE (GF111_13430).
2. O-Acetyl-L-serine + Hydrogen sulfide => L-Cysteine. O-Acetyl-L-serine + Hydrogen sulfide <=> L-Cysteine + Acetate (R00897, EC 2.5.1.47). Catalysed by cysteine synthase: GF111_07790, cysK (GF111_19825).

Reaction sequence 4
1. L-Serine + L-Homocysteine => L-Cystathionine. L-Serine + L-Homocysteine <=> L-Cystathionine + H2O (R01290, EC 4.2.1.22). Catalysed by cystathionine beta-synthase: GF111_03075, GF111_04380.
2. L-Cystathionine <=> L-Cysteine. L-Cystathionine + H2O <=> L-Cysteine + Ammonia + 2-Oxobutanoate (R01001, EC 4.4.1.1). Catalysed by cystathionine gamma-lyase: GF111_04385.

Reaction sequence 5 (genes listed for only part of it)
1. L-Methionine => S-Adenosyl-L-methionine. Reaction R00177 (metK), as in step 1 of reaction sequence 1.
2. S-Adenosyl-L-methionine => S-Adenosyl-L-homocysteine. Reaction R10404.
3. S-Adenosyl-L-homocysteine => S-Ribosyl-L-homocysteine. S-Adenosyl-L-homocysteine + H2O <=> S-Ribosyl-L-homocysteine + Adenine (R00194, EC 3.2.2.9). Catalysed by adenosylhomocysteine nucleosidase: GF111_04275, mtnN.
4. S-Ribosyl-L-homocysteine => L-Homocysteine. S-Ribosyl-L-homocysteine <=> (S)-4,5-Dihydroxypentane-2,3-dione + L-Homocysteine (R01291, EC 4.4.1.21). Catalysed by S-ribosylhomocysteine lyase: luxS (GF111_08795).
5. L-Homocysteine => L-Cystathionine. Reaction R10305.
6. L-Cystathionine <=> L-Cysteine. Reaction R01001 (GF111_04385), as in step 2 of reaction sequence 4.

Further reactions
- S-Adenosyl-L-homocysteine => L-Homocysteine. S-Adenosyl-L-homocysteine + H2O <=> Adenosine + L-Homocysteine (R00192, EC 3.13.2.1). Catalysed by adenosylhomocysteinase: GF111_05875.
- 1,2-Dihydroxy-5-(methylthio)pent-1-en-3-one => 3-(Methylthio)propanoate. 1,2-Dihydroxy-5-(methylthio)pent-1-en-3-one + Oxygen <=> 3-(Methylthio)propanoate + Formate + CO (R07363, EC 1.13.11.53). Catalysed by 1,2-dihydroxy-3-keto-5-methylthiopentene dioxygenase: GF111_08570.
- L-Homocysteine => L-Methionine. S-Methyl-L-methionine + L-Homocysteine <=> 2 L-Methionine (R11063, EC 2.1.1.10). Catalysed by homocysteine S-methyltransferase: mmuM (GF111_19705).
- L-Homoserine => O-Acetyl-L-homoserine. Acetyl-CoA + L-Homoserine <=> CoA + O-Acetyl-L-homoserine (R01776, EC 2.3.1.31). Catalysed by homoserine O-succinyltransferase/O-acetyltransferase: metA.
- O-Acetyl-L-homoserine => L-Homocysteine. O-Acetyl-L-homoserine + Thiosulfate + Thioredoxin + H+ <=> L-Homocysteine + Sulfite + Thioredoxin disulfide + Acetate (R02026). Catalysed by cystathionine gamma-synthase: metB.
- O-Acetyl-L-homoserine => L-Cystathionine. O-Acetyl-L-homoserine + L-Cysteine <=> L-Cystathionine + Acetate (R03217, EC 2.5.1.48). Catalysed by cystathionine gamma-synthase: metB.
- O-Succinyl-L-homoserine => 2-Oxobutanoate. O-Succinyl-L-homoserine + H2O <=> 2-Oxobutanoate + Succinate + Ammonia (R00999, EC 2.5.1.48). Catalysed by cystathionine gamma-synthase: metB.
- 2-Oxobutanoate <=> (S)-2-Aminobutanoate. (S)-2-Aminobutanoate + 2-Oxoglutarate <=> 2-Oxobutanoate + L-Glutamate (R10991, EC 2.6.1.42). Catalysed by branched-chain amino acid aminotransferase: GF111_13745.
- (S)-2-Aminobutanoate => gamma-L-Glutamyl-L-2-aminobutyrate. ATP + L-Glutamate + (S)-2-Aminobutanoate <=> ADP + Orthophosphate + gamma-L-Glutamyl-L-2-aminobutyrate (R10993, EC 6.3.2.2). Catalysed by glutamate---cysteine ligase: gshA (GF111_08800).
- O-Succinyl-L-homoserine => L-Homocysteine. O-Succinyl-L-homoserine + Hydrogen sulfide <=> L-Homocysteine + Succinate (R01288, EC 2.5.1.48). Catalysed by cystathionine gamma-synthase: metB.
- L-Cysteine <=> Pyruvate. L-Cysteine + H2O <=> Hydrogen sulfide + Pyruvate + Ammonia (R00782, EC 4.4.1.1, 4.4.1.13). Catalysed by cystathionine gamma-lyase: GF111_04385; cysteine-S-conjugate beta-lyase: metC; cysteine-S-conjugate beta-lyase: GF111_00995, GF111_14690, GF111_24240.
- 3-Sulfino-L-alanine => 3-Sulfinylpyruvate. 3-Sulfino-L-alanine + 2-Oxoglutarate <=> 3-Sulfinylpyruvate + L-Glutamate (R02619, EC 2.6.1.1). Catalysed by aspartate aminotransferase: GF111_03770.
- Mercaptopyruvate => Pyruvate. Mercaptopyruvate + Thioredoxin <=> Hydrogen sulfide + Pyruvate + Thioredoxin disulfide (R03105, EC 2.8.1.2). Catalysed by thiosulfate/3-mercaptopyruvate sulfurtransferase: sseA (GF111_05485).
- L-Cysteine <=> Mercaptopyruvate. L-Cysteine + 2-Oxoglutarate <=> Mercaptopyruvate + Glutamate (R00896, EC 2.6.1.1). Catalysed by aspartate aminotransferase: GF111_03770.
- L-Cysteate <=> 3-Sulfopyruvate. L-Cysteate + 2-Oxoglutarate <=> 3-Sulfopyruvate + L-Glutamate (R02433, EC 2.6.1.1). Catalysed by aspartate aminotransferase: GF111_03770.
- L-Cysteine <=> D-Cysteine (R00903, EC 5.1.1.10). Catalysed by amino-acid racemase: GF111_20020.
- D-Cysteine => Pyruvate. D-Cysteine + H2O <=> Hydrogen sulfide + Ammonia + Pyruvate (R01874, EC 4.4.1.15). Catalysed by D-cysteine desulfhydrase: GF111_23550.
- L-Cystine => Thiocysteine. L-Cystine + H2O <=> Pyruvate + Ammonia + Thiocysteine (R02408, EC 4.4.1.1, 4.4.1.13). Catalysed by cystathionine gamma-lyase: GF111_04385; cysteine-S-conjugate beta-lyase: metC; cysteine-S-conjugate beta-lyase: GF111_00995, GF111_14690, GF111_24240.
- L-Serine => Dehydroalanine. L-Serine <=> Dehydroalanine + H2O (R00590, EC 4.3.1.17). Catalysed by L-serine dehydratase: GF111_04310, sdaA (GF111_24130).
- O-Phospho-L-serine <=> 3-Phosphonooxypyruvate. O-Phospho-L-serine + 2-Oxoglutarate <=> 3-Phosphonooxypyruvate + L-Glutamate (R04173, EC 2.6.1.52). Catalysed by phosphoserine aminotransferase: serC (GF111_03885).
- 3-Phosphonooxypyruvate <=> 3-Phospho-D-glycerate. 3-Phospho-D-glycerate + NAD+ <=> 3-Phosphonooxypyruvate + NADH + H+ (R01513, EC 1.1.1.95). Catalysed by D-3-phosphoglycerate dehydrogenase / 2-oxoglutarate reductase: serA (GF111_17210).
- O-Phospho-L-serine => L-Cysteine. O-Phospho-L-serine + Hydrogen sulfide <=> L-Cysteine + Orthophosphate (R07274, EC 2.5.1.47). Catalysed by cysteine synthase: GF111_07790, cysK.
- O-Acetyl-L-serine => S-Sulfo-L-cysteine. O-Acetyl-L-serine + Thiosulfate <=> S-Sulfo-L-cysteine + Acetate (R03132, EC 2.5.1.144). Catalysed by S-sulfo-L-cysteine synthase (O-acetyl-L-serine-dependent): cysM (GF111_19795).
- L-Methionine S-oxide => L-Methionine. L-Methionine + Thioredoxin disulfide + H2O <=> L-Methionine S-oxide + Thioredoxin (R02025, EC 1.8.4.14). Catalysed by L-methionine (R)-S-oxide reductase: GF111_01795.
- (2R)-3-Sulfolactate <=> 3-Sulfopyruvate. (2R)-3-Sulfolactate + NAD+ <=> 3-Sulfopyruvate + NADH + H+ (R07136, EC 1.1.1.37). Catalysed by malate dehydrogenase: mdh (GF111_10925).

This pathway is Cysteine and methionine metabolism - Serratia sp. HRI.
KEGG pathway serh00270
Class: Metabolism > Amino acid metabolism

Modules complete in this genome
- Cysteine biosynthesis, serine => cysteine (M00021)
- Methionine salvage pathway (M00034)
- Cysteine biosynthesis, homocysteine + serine => cysteine (M00338)
- Methionine biosynthesis, aspartate => homoserine => methionine (M00017)
